KBase model GCF_000242255.2: Tryptophan metabolism
Organism: Frateuria aurantia DSM 6220
6 reactions and 4 genes.
The model file names no subsystems; reactions are grouped by the subsystem or pathway that their identifiers have in BiGG, VMH, KEGG or MetaCyc, so a group may be only a fragment of its pathway.

1. L-tryptophan:oxygen 2,3-oxidoreductase (decyclizing) (rxn00478_c0), EC 1.13.11.11, 1.13.11.52
   O2 + L-Tryptophan → N-Formylkynurenine  (cytosol)
   Genes: FRAAU_RS05665

2. N-Formyl-L-kynurenine amidohydrolase (rxn01437_c0), EC 3.5.1.9
   H2O + N-Formylkynurenine → Formate + H+ + L-Kynurenine  (cytosol)

3. L-Kynurenine,NADPH:oxygen oxidoreductase (3-hydroxylating) (rxn01438_c0), EC 1.14.13.9
   NADPH + O2 + H+ + L-Kynurenine → H2O + NADP + 3-Hydroxy-L-kynurenine  (cytosol)
   Genes: FRAAU_RS05230

4. 3-Hydroxy-L-kynurenine hydrolase (rxn01930_c0), EC 3.7.1.3
   H2O + 3-Hydroxy-L-kynurenine → L-Alanine + H+ + 3-Hydroxyanthranilate  (cytosol)
   Genes: FRAAU_RS10085

5. 3-Hydroxyanthranilate:oxygen 3,4-oxidoreductase (decyclizing) (rxn01927_c0), EC 1.13.11.6
   O2 + 3-Hydroxyanthranilate → H+ + 2-Amino-3-carboxymuconate semialdehyde  (cytosol)
   Genes: FRAAU_RS04350

6. rxn02989 (rxn02989_c0)
   2-Amino-3-carboxymuconate semialdehyde → H2O + Quinolinate  (cytosol)
   Genes: FRAAU_RS04350

Genes: FRAAU_RS10085, FRAAU_RS05230, FRAAU_RS04350, FRAAU_RS05665